Metabolic pathways - Meriones unguiculatus (Mongolian gerbil) (part 8 of 15)
KEGG pathway mun01100
Organism: Meriones unguiculatus (Mongolian gerbil) (Eukaryotes > Animals > Mammals > Rodents)
Genes are placed on KEGG's reference pathway by orthology. The organism may not use every step.

## Further reactions
* Octanoyl-[acp] <=> Octanoic acid. Octanoyl-[acp] + H2O <=> Acyl-carrier protein + Octanoic acid (R08157, EC 3.1.2.21). Catalysed by medium-chain acyl-[acyl-carrier-protein] hydrolase: Olah.
* Decanoyl-[acp] <=> Decanoic acid. Decanoyl-[acp] + H2O <=> Acyl-carrier protein + Decanoic acid (R08158, EC 3.1.2.21). Catalysed by medium-chain acyl-[acyl-carrier-protein] hydrolase: Olah.
* Tetradecanoyl-[acp] <=> Tetradecanoic acid. Tetradecanoyl-[acp] + H2O <=> Acyl-carrier protein + Tetradecanoic acid (R08159, EC 3.1.2.14). Catalysed by fatty acid synthase, animal type: Fasn.
* Hexadecanoyl-[acp] <=> Hexadecanoic acid. Hexadecanoyl-[acp] + H2O <=> Acyl-carrier protein + Hexadecanoic acid (R01706, EC 2.3.1.85). Catalysed by fatty acid synthase, animal type: Fasn.
* Hexadecanoic acid <=> Palmitoyl-CoA. Palmitoyl-CoA + H2O <=> CoA + Hexadecanoic acid (R01274, EC 3.1.2.2, 3.1.2.22). Catalysed by acyl-coenzyme A thioesterase 1/2/4: 110541320, 110541321, 110541323, 110541324, 110558884; palmitoyl-protein thioesterase: Ppt1 (110549960), Ppt2 (110565387); acyl-coenzyme A thioesterase 7: Acot7 (110552721).
* Palmitoyl-CoA + Retinol <=> CoA + Retinyl palmitate (R02367, EC 2.3.1.76). Catalysed by diacylglycerol O-acyltransferase 1: Dgat1; diacylglycerol O-acyltransferase 2-like protein 4: Awat2 (110541347).
* Retinol <=> Retinal. Retinol + NAD+ <=> Retinal + NADH + H+ (R02124, EC 1.1.1.1, 1.1.1.105). Catalysed by S-(hydroxymethyl)glutathione dehydrogenase / alcohol dehydrogenase: Adh5 (110560071); retinol dehydrogenase / 3alpha-hydroxysteroid dehydrogenase: Dhrs9; alcohol dehydrogenase 1/7: Adh7 (110560066), 110560075; alcohol dehydrogenase 6: 110560074; alcohol dehydrogenase 4: Adh4 (110560072); all-trans-retinol dehydrogenase (NAD+): Sdr16c5 (110562497); dehydrogenase/reductase SDR family member 7C: Dhrs7c (110560194).
* Retinal <=> beta-Carotene. beta-Carotene + Oxygen <=> 2 Retinal (R00032, EC 1.13.11.63). Catalysed by beta-carotene 15,15'-dioxygenase: Bco1 (110549590).
* Retinal <=> Retinoate. Retinal + NAD+ + H2O <=> Retinoate + NADH + H+ (R02123, EC 1.2.1.36). Catalysed by retinal dehydrogenase: Aldh1a1 (110539716), 110539717, Aldh1a3 (110546444), Aldh1a2 (110563079).
* Retinoate <=> all-trans-4-Hydroxyretinoic acid. Retinoate + [Reduced NADPH---hemoprotein reductase] + Oxygen <=> all-trans-4-Hydroxyretinoic acid + [Oxidized NADPH---hemoprotein reductase] + H2O (R08392, EC 1.14.14.1, 1.14.14.-). Catalysed by cytochrome P450 family 1 subfamily A1: 110558545; cytochrome P450 family 1 subfamily A2: 110558530; cytochrome P450 family 2 subfamily A: 110542150, 110542622, 110542752, 110542753, 110543049, 110543408, 110544788, 110566204, 132647102; cytochrome P450 family 2 subfamily B: 110541208, 110541305, 110561195, 110566202; cytochrome P450 family 2 subfamily C: 110540047, 110540048, 110540049, 110540723, 110541031, 110541449, 110546312, 110552973, 110554760; cytochrome P450 family 2 subfamily S1: 110561184; cytochrome P450 family 2 subfamily W1: 110566738; cytochrome P450 family 3 subfamily A: 110543942, 110544068, 110544433, 110566940, 110566943, 132650676, 132650978, 132651015, 132651152, 132651158, 132651174, 132651235; cytochrome P450 family 26 subfamily A: 110558202; cytochrome P450 family 26 subfamily B: 110565602; cytochrome P450 family 26 subfamily C: 110558198.
* Retinal <=> Retinoate. Retinal + Oxygen + H2O <=> Retinoate + Hydrogen peroxide (R02125, EC 1.2.3.1). Catalysed by aldehyde oxidase: 110559600, 110559602, 110559604, 110559605.
* Links Retinol and Retinyl ester. Acyl-CoA + Retinol <=> CoA + Retinyl ester (R02366, EC 2.3.1.76). Catalysed by diacylglycerol O-acyltransferase 1: Dgat1; diacylglycerol O-acyltransferase 2-like protein 4: Awat2.
* Links Retinyl ester and 11-cis-Retinol. Retinyl ester + H2O <=> 11-cis-Retinol + Fatty acid (R08388, EC 3.1.1.64). Catalysed by retinoid isomerohydrolase / lutein isomerase: Rpe65 (110542710).
* 11-cis-Retinol <=> 11-cis-Retinyl palmitate. Palmitoyl-CoA + 11-cis-Retinol <=> CoA + 11-cis-Retinyl palmitate (R08381, EC 2.3.1.76). Catalysed by diacylglycerol O-acyltransferase 1: Dgat1.
* 11-cis-Retinol <=> 11-cis-Retinyl palmitate. Palmitoylphosphatidylcholine + 11-cis-Retinol <=> 11-cis-Retinyl palmitate + 2-Acyl-sn-glycero-3-phosphocholine (R08389, EC 2.3.1.135). Catalysed by phosphatidylcholine-retinol O-acyltransferase: Lrat (110547199).
* Retinol <=> Retinal. Retinol + NADP+ <=> Retinal + NADPH + H+ (R08379, EC 1.1.1.300, 1.1.1.-). Catalysed by short-chain dehydrogenase/reductase 3: Dhrs3 (110539426); dehydrogenase/reductase SDR family member 4: 110556512; retinol dehydrogenase 8: Rdh8 (110557840); retinol dehydrogenase 10: Rdh10 (110557613); retinol dehydrogenase 11: Rdh11 (110557055); retinol dehydrogenase 12: Rdh12 (110563447); retinol dehydrogenase 13: Rdh13 (110540988).
* Links Retinol and Retinyl ester. Phosphatidylcholine + Retinol <=> 2-Acyl-sn-glycero-3-phosphocholine + Retinyl ester (R08387, EC 2.3.1.135). Catalysed by phosphatidylcholine-retinol O-acyltransferase: Lrat.
* CoA <=> Acyl-carrier protein. CoA + Apo-[acyl-carrier protein] <=> Adenosine 3',5'-bisphosphate + Acyl-carrier protein (R01625, EC 2.7.8.-). Catalysed by 4'-phosphopantetheinyl transferase: Aasdhppt (110541592).
* Pantetheine 4'-phosphate <=> Dephospho-CoA. Dephospho-CoA + H2O <=> Pantetheine 4'-phosphate + AMP (R03036, EC 3.6.1.9). Catalysed by ectonucleotide pyrophosphatase/phosphodiesterase family member 1/3: Enpp1 (110539863), Enpp3 (110553647).
* Acetyl-CoA <=> Malonyl-CoA. Malonyl-CoA <=> Acetyl-CoA + CO2 (R00233, EC 4.1.1.9). Catalysed by malonyl-CoA decarboxylase: Mlycd (110545156).
* Malonyl-CoA <=> Very-long-chain 3-oxoacyl-CoA. Very-long-chain acyl-CoA + Malonyl-CoA <=> Very-long-chain 3-oxoacyl-CoA + CO2 + CoA (R10825, EC 2.3.1.199). Catalysed by elongation of very long chain fatty acids protein 6: Elovl6; elongation of very long chain fatty acids protein 2: Elovl2 (110554600); elongation of very long chain fatty acids protein 5: Elovl5 (110552273); elongation of very long chain fatty acids protein 1: Elovl1 (110552923); elongation of very long chain fatty acids protein 3: Elovl3 (110556825); elongation of very long chain fatty acids protein 4: Elovl4 (110546457); elongation of very long chain fatty acids protein 7: Elovl7 (110546135).
* Acetoacetyl-CoA <=> Acetoacetate. Succinyl-CoA + Acetoacetate <=> Succinate + Acetoacetyl-CoA (R00410, EC 2.8.3.5). Catalysed by 3-oxoacid CoA-transferase: 110549954, Oxct1 (110563144), 132653008.
* Acetoacetyl-CoA <=> Acetoacetate. ATP + Acetoacetate + CoA <=> AMP + Diphosphate + Acetoacetyl-CoA (R01357, EC 6.2.1.16). Catalysed by acetoacetyl-CoA synthetase: Aacs (110554561).
* Cholesterol <=> Cholesterol sulfate. Cholesterol + Sulfate <=> Cholesterol sulfate + H2O (R08941, EC 3.1.6.2). Catalysed by steryl-sulfatase: 110543032.
* Cholesterol <=> Cholesterol sulfate. Cholesterol + 3'-Phosphoadenylyl sulfate <=> Cholesterol sulfate + Adenosine 3',5'-bisphosphate (R08977, EC 2.8.2.2). Catalysed by alcohol sulfotransferase: Sult2b1 (110550470).
* 3alpha,7alpha-Dihydroxy-5beta-cholestane <=> 3alpha,7alpha,12alpha-Trihydroxy-5beta-cholestane. 3alpha,7alpha-Dihydroxy-5beta-cholestane + [Reduced NADPH---hemoprotein reductase] + Oxygen <=> 3alpha,7alpha,12alpha-Trihydroxy-5beta-cholestane + [Oxidized NADPH---hemoprotein reductase] + H2O (R07204, EC 1.14.14.139). Catalysed by sterol 12-alpha-hydroxylase: 110554660.
* Chenodeoxycholoyl-CoA <=> Chenodeoxycholate. Chenodeoxycholoyl-CoA + AMP + Diphosphate <=> Chenodeoxycholate + CoA + ATP (R08743, EC 6.2.1.7). Catalysed by solute carrier family 27 (fatty acid transporter), member 5: Slc27a5.
* Episterol <=> 5,7,24(28)-Ergostatrienol. Episterol + 2 Ferrocytochrome b5 + Oxygen + 2 H+ <=> 5,7,24(28)-Ergostatrienol + 2 Ferricytochrome b5 + 2 H2O (R07505). Catalysed by Delta7-sterol 5-desaturase: Sc5d.
* 24-Methylenecholesterol <=> 24-epi-Campesterol. 24-Methylenecholesterol + NADPH + H+ <=> 24-epi-Campesterol + NADP+ (R11096, EC 1.3.1.-). Catalysed by Delta24-sterol reductase: Dhcr24.
* beta-Alanine <=> beta-Alanyl-L-lysine. ATP + L-Lysine + beta-Alanine <=> ADP + Orthophosphate + beta-Alanyl-L-lysine (R00910, EC 6.3.2.11). Catalysed by carnosine synthase: Carns1 (110560365).
* beta-Alanine <=> Carnosine. ATP + L-Histidine + beta-Alanine <=> ADP + Orthophosphate + Carnosine (R01164, EC 6.3.2.11). Catalysed by carnosine synthase: Carns1.
* Carnosine <=> beta-Alanyl-N(pi)-methyl-L-histidine. S-Adenosyl-L-methionine + Carnosine <=> S-Adenosyl-L-homocysteine + beta-Alanyl-N(pi)-methyl-L-histidine (R02144, EC 2.1.1.22). Catalysed by carnosine N-methyltransferase: Carnmt1 (110558149).
* beta-Alanine <=> Carnosine. Carnosine + H2O <=> beta-Alanine + L-Histidine (R01166, EC 3.4.13.18, 3.4.13.20). Catalysed by beta-Ala-His dipeptidase: Cndp1 (110555520); cytosolic nonspecific dipeptidase: Cndp2 (110555521).
* beta-Alanine + N(pi)-Methyl-L-histidine <=> beta-Alanyl-N(pi)-methyl-L-histidine. ATP + N(pi)-Methyl-L-histidine + beta-Alanine <=> ADP + Orthophosphate + beta-Alanyl-N(pi)-methyl-L-histidine (R03286, EC 6.3.2.11). Catalysed by carnosine synthase: Carns1.
* beta-Alanine + N(pi)-Methyl-L-histidine <=> beta-Alanyl-N(pi)-methyl-L-histidine. beta-Alanyl-N(pi)-methyl-L-histidine + H2O <=> beta-Alanine + N(pi)-Methyl-L-histidine (R03288, EC 3.4.13.20). Catalysed by beta-Ala-His dipeptidase: Cndp1.
* 3-Oxopropanoate <=> beta-Alanine. beta-Alanine + 2-Oxoglutarate <=> 3-Oxopropanoate + L-Glutamate (R00908, EC 2.6.1.19). Catalysed by 4-aminobutyrate aminotransferase / (S)-3-amino-2-methylpropionate transaminase: Abat.
* Propanoyl-CoA <=> (S)-Methylmalonyl-CoA. (S)-Methylmalonyl-CoA <=> Propanoyl-CoA + CO2 (R00923, EC 4.1.1.-). Catalysed by ethylmalonyl-CoA/methylmalonyl-CoA decarboxylase: Echdc1 (110557228).
* Methylmalonate <=> (R)-Methylmalonyl-CoA. Methylmalonate + CoA + ATP <=> (R)-Methylmalonyl-CoA + AMP + Diphosphate (R03383, EC 6.2.1.-). Catalysed by malonyl-CoA/methylmalonyl-CoA synthetase: Acsf3 (110545227).
* Propanoyl-CoA <=> 2-Methylacetoacetyl-CoA. Propanoyl-CoA + Acetyl-CoA <=> CoA + 2-Methylacetoacetyl-CoA (R00927, EC 2.3.1.16). Catalysed by acetyl-CoA acyltransferase 2: Acaa2; acetyl-CoA acyltransferase: Hadhb; acetyl-CoA acyltransferase 1: 110555052, 110555058.
* Propanoyl-CoA <=> Enzyme N6-(S-propyldihydrolipoyl)lysine. Propanoyl-CoA + Enzyme N6-(dihydrolipoyl)lysine <=> CoA + Enzyme N6-(S-propyldihydrolipoyl)lysine (R10998, EC 2.3.1.168). Catalysed by 2-oxoisovalerate dehydrogenase E2 component (dihydrolipoyl transacylase): Dbt.
* 2,5-Dichloro-4-oxohex-2-enedioate <=> 2,5-Dichloro-carboxymethylenebut-2-en-4-olide. 2,5-Dichloro-carboxymethylenebut-2-en-4-olide + H2O <=> 2,5-Dichloro-4-oxohex-2-enedioate (R06835, EC 3.1.1.45). Catalysed by carboxymethylenebutenolidase: Cmbl (110557401).
* L-Glutamate <=> L-Glutamine. L-Glutamine + H2O <=> L-Glutamate + Ammonia (R00256, EC 3.5.1.2, 6.3.5.5). Catalysed by glutaminase: Gls2 (110548970), Gls (110552022); carbamoyl-phosphate synthase / aspartate carbamoyltransferase / dihydroorotase: Cad.
* 2-Oxoglutaramate <=> 2-Oxoglutarate. 2-Oxoglutaramate + H2O <=> 2-Oxoglutarate + Ammonia (R00269, EC 3.5.1.3). Catalysed by omega-amidase: Nit2 (110565044).
* L-Glutamate <=> (S)-1-Pyrroline-5-carboxylate. (S)-1-Pyrroline-5-carboxylate + NAD+ + 2 H2O <=> L-Glutamate + NADH + H+ (R00707, EC 1.2.1.88). Catalysed by 1-pyrroline-5-carboxylate dehydrogenase: Aldh4a1.
* 2-Oxoglutarate <=> L-Glutamate. L-Glutamate + NAD+ + H2O <=> 2-Oxoglutarate + Ammonia + NADH + H+ (R00243, EC 1.4.1.3). Catalysed by glutamate dehydrogenase (NAD(P)+): Glud1.
* Glycine + 2-Oxoglutarate <=> Glyoxylate + L-Glutamate. Glycine + H2O + Oxygen <=> Glyoxylate + Ammonia + Hydrogen peroxide (R00366, EC 1.4.3.3). Catalysed by D-amino-acid oxidase: Dao (110542963).
* Glyoxylate <=> Glycolate. Glycolate + NADP+ <=> Glyoxylate + NADPH + H+ (R00465, EC 1.1.1.79). Catalysed by glyoxylate/hydroxypyruvate reductase: Grhpr.
* Glyoxylate <=> (4R)-4-Hydroxy-2-oxoglutarate. (4R)-4-Hydroxy-2-oxoglutarate <=> Pyruvate + Glyoxylate (R00471, EC 4.1.3.16). Catalysed by 4-hydroxy-2-oxoglutarate aldolase: Hoga1 (110564114).
* (4R)-4-Hydroxy-2-oxoglutarate <=> L-erythro-4-Hydroxyglutamate. L-erythro-4-Hydroxyglutamate + 2-Oxoglutarate <=> (4R)-4-Hydroxy-2-oxoglutarate + L-Glutamate (R05052, EC 2.6.1.1). Catalysed by aspartate aminotransferase, cytoplasmic: Got1l1, Got1; aspartate aminotransferase, mitochondrial: Got2.
* L-erythro-4-Hydroxyglutamate <=> L-1-Pyrroline-3-hydroxy-5-carboxylate. L-1-Pyrroline-3-hydroxy-5-carboxylate + NAD+ + 2 H2O <=> L-erythro-4-Hydroxyglutamate + NADH + H+ (R04444, EC 1.2.1.88). Catalysed by 1-pyrroline-5-carboxylate dehydrogenase: Aldh4a1.
* L-erythro-4-Hydroxyglutamate <=> L-1-Pyrroline-3-hydroxy-5-carboxylate. L-1-Pyrroline-3-hydroxy-5-carboxylate + NADP+ + 2 H2O <=> L-erythro-4-Hydroxyglutamate + NADPH + H+ (R04445, EC 1.2.1.88). Catalysed by 1-pyrroline-5-carboxylate dehydrogenase: Aldh4a1.
* L-erythro-4-Hydroxyglutamate <=> L-4-Hydroxyglutamate semialdehyde. L-erythro-4-Hydroxyglutamate + NADH + H+ <=> L-4-Hydroxyglutamate semialdehyde + NAD+ + H2O (R05051, EC 1.2.1.88). Catalysed by 1-pyrroline-5-carboxylate dehydrogenase: Aldh4a1.
* L-Serine + Glyoxylate <=> Glycine + Hydroxypyruvate. L-Serine + Pyruvate <=> Hydroxypyruvate + L-Alanine (R00585, EC 2.6.1.51). Catalysed by alanine-glyoxylate transaminase / serine-glyoxylate transaminase / serine-pyruvate transaminase: Agxt.
* Pyridoxine <=> Pyridoxine phosphate. ATP + Pyridoxine <=> ADP + Pyridoxine phosphate (R01909, EC 2.7.1.35). Catalysed by pyridoxine kinase: Pdxk (110556107).
* Pyridoxine <=> Pyridoxine phosphate. Pyridoxine + Orthophosphate <=> Pyridoxine phosphate + H2O (R01911, EC 3.1.3.74). Catalysed by pyridoxal phosphatase: Pdxp (110558854); pyridoxal phosphate phosphatase PHOSPHO2: Phospho2 (110547783).
* Hydroxypyruvate <=> 2-Hydroxy-3-oxopropanoate (R01394, EC 5.3.1.22). Catalysed by hydroxypyruvate isomerase: Hyi (110552920).
* Glycine <=> L-2-Amino-3-oxobutanoic acid. Acetyl-CoA + Glycine <=> CoA + L-2-Amino-3-oxobutanoic acid (R00371, EC 2.3.1.29). Catalysed by glycine C-acetyltransferase: Gcat (110540642).
* Glycine <=> L-Threonine. L-Threonine <=> Glycine + Acetaldehyde (R00751, EC 4.1.2.48). Catalysed by threonine aldolase: 110550326.
* L-Threonine <=> L-2-Amino-3-oxobutanoic acid. L-Threonine + NAD+ <=> L-2-Amino-3-oxobutanoic acid + NADH + H+ (R01465, EC 1.1.1.103). Catalysed by threonine 3-dehydrogenase: 110561870.
* L-Aspartate <=> N-Acetyl-L-aspartate. Acetyl-CoA + L-Aspartate <=> CoA + N-Acetyl-L-aspartate (R00487, EC 2.3.1.17). Catalysed by aspartate N-acetyltransferase: Aspnat (110557251).
* L-Aspartate <=> N-Acetyl-L-aspartate. N-Acetyl-L-aspartate + H2O <=> Acetate + L-Aspartate (R00488, EC 3.5.1.15). Catalysed by aspartoacylase: Aspa (110559264).
* D-Aspartate <=> Oxaloacetate. D-Aspartate + H2O + Oxygen <=> Oxaloacetate + Ammonia + Hydrogen peroxide (R00359, EC 1.4.3.1). Catalysed by D-aspartate oxidase: Ddo (110549520).
* Acetate <=> Acetyl-CoA. Acetyl-CoA + H2O <=> CoA + Acetate (R00227, EC 3.1.2.1). Catalysed by acetyl-CoA hydrolase: Acot12 (110566047).
* Acetate <=> Acetyl adenylate. ATP + Acetate <=> Diphosphate + Acetyl adenylate (R00316, EC 6.2.1.1). Catalysed by acetyl-CoA synthetase: Acss2, Acss1.
* Acetyl adenylate <=> Acetyl-CoA. Acetyl adenylate + CoA <=> AMP + Acetyl-CoA (R00236, EC 6.2.1.1). Catalysed by acetyl-CoA synthetase: Acss2, Acss1.
* Acetaldehyde <=> Acetate. Acetaldehyde + NAD+ + H2O <=> Acetate + NADH + H+ (R00710, EC 1.2.1.3). Catalysed by aldehyde dehydrogenase (NAD+): Aldh3a2, Aldh2, Aldh16a1, Aldh1b1; aldehyde dehydrogenase family 9 member A1: Aldh9a1; aldehyde dehydrogenase family 7 member A1: Aldh7a1.
* Acetaldehyde <=> Acetate. Acetaldehyde + NADP+ + H2O <=> Acetate + NADPH + H+ (R00711, EC 1.2.1.5). Catalysed by aldehyde dehydrogenase (NAD(P)+): Aldh3a1, Aldh3b1, 110547153, 110547316.
* Pyruvate <=> (R)-Lactate. (R)-Lactate + 2 Ferricytochrome c <=> Pyruvate + 2 Ferrocytochrome c + 2 H+ (R00197, EC 1.1.2.4). Catalysed by D-lactate dehydrogenase (cytochrome): Ldhd (110546012).
* Acetyl phosphate <=> Acetate. Acetyl phosphate + H2O <=> Acetate + Orthophosphate (R00317, EC 3.6.1.7). Catalysed by acylphosphatase: Acyp1 (110546932), Acyp2 (110554320).
* Pyruvate <=> Acetyl-CoA. Pyruvate + CoA + NAD+ <=> Acetyl-CoA + CO2 + NADH + H+ (R00209, EC 1.2.1.104). Catalysed by pyruvate dehydrogenase E1 component subunit alpha: Pdha1 (110540250), Pdha2 (110540704); pyruvate dehydrogenase E1 component subunit beta: Pdhb (110554623); dihydrolipoyl dehydrogenase: Dld; pyruvate dehydrogenase E2 component (dihydrolipoyllysine-residue acetyltransferase): Dlat (110562007).
* Pyruvate <=> (S)-Lactate. (S)-Lactate + NAD+ <=> Pyruvate + NADH + H+ (R00703, EC 1.1.1.27). Catalysed by L-lactate dehydrogenase: 110555710, Ldha (110559668), 110559675, Ldhb (110562166), 132653653.
* Pyruvate <=> L-Cysteine. L-Cysteine + H2O <=> Hydrogen sulfide + Pyruvate + Ammonia (R00782, EC 4.4.1.1, 4.4.1.13). Catalysed by kynurenine---oxoglutarate transaminase / cysteine-S-conjugate beta-lyase / glutamine---phenylpyruvate transaminase: Kyat3, Kyat1; cystathionine gamma-lyase: Cth.
* L-Cystine <=> Thiocysteine. L-Cystine + H2O <=> Pyruvate + Ammonia + Thiocysteine (R02408, EC 4.4.1.1, 4.4.1.13). Catalysed by kynurenine---oxoglutarate transaminase / cysteine-S-conjugate beta-lyase / glutamine---phenylpyruvate transaminase: Kyat3, Kyat1; cystathionine gamma-lyase: Cth.
* L-Cysteate <=> 3-Sulfopyruvate. L-Cysteate + 2-Oxoglutarate <=> 3-Sulfopyruvate + L-Glutamate (R02433, EC 2.6.1.1). Catalysed by aspartate aminotransferase, cytoplasmic: Got1l1, Got1; aspartate aminotransferase, mitochondrial: Got2.
* Pyruvate <=> Mercaptopyruvate. Mercaptopyruvate + Thioredoxin <=> Hydrogen sulfide + Pyruvate + Thioredoxin disulfide (R03105, EC 2.8.1.2). Catalysed by thiosulfate/3-mercaptopyruvate sulfurtransferase: Tst (110548458), Mpst (110548459).
* Mercaptopyruvate <=> L-Cysteine. L-Cysteine + 2-Oxoglutarate <=> Mercaptopyruvate + L-Glutamate (R00895, EC 2.6.1.3). Catalysed by cysteine transaminase: Cisd1 (110559941).
* 3-Sulfinylpyruvate <=> 3-Sulfino-L-alanine. 3-Sulfino-L-alanine + 2-Oxoglutarate <=> 3-Sulfinylpyruvate + L-Glutamate (R02619, EC 2.6.1.1). Catalysed by aspartate aminotransferase, cytoplasmic: Got1l1, Got1; aspartate aminotransferase, mitochondrial: Got2.
* 3-Sulfino-L-alanine <=> L-Cysteine. L-Cysteine + Oxygen <=> 3-Sulfino-L-alanine (R00893, EC 1.13.11.20). Catalysed by cysteine dioxygenase: Cdo1 (110563214).
* L-Cysteine + [Enzyme]-cysteine <=> [Enzyme]-S-sulfanylcysteine. [Enzyme]-cysteine + L-Cysteine <=> [Enzyme]-S-sulfanylcysteine + L-Alanine (R07460, EC 2.8.1.7). Catalysed by cysteine desulfurase: Nfs1 (110550565).
* 3-Sulfino-L-alanine <=> Hypotaurine. 3-Sulfino-L-alanine <=> Hypotaurine + CO2 (R02466, EC 4.1.1.15, 4.1.1.29). Catalysed by glutamate decarboxylase: Gad1, Gad2; sulfinoalanine decarboxylase / aspartate 1-decarboxylase: Csad, Gadl1.
* Taurine <=> L-Cysteate. L-Cysteate <=> Taurine + CO2 (R01682, EC 4.1.1.15, 4.1.1.29). Catalysed by glutamate decarboxylase: Gad1, Gad2; sulfinoalanine decarboxylase / aspartate 1-decarboxylase: Csad, Gadl1.
* Hypotaurine <=> Taurine. Hypotaurine + NADPH + H+ + Oxygen <=> Taurine + NADP+ + H2O (R12959, EC 1.8.1.-). Catalysed by dimethylaniline monooxygenase (N-oxide forming) / hypotaurine monooxygenase: Fmo5 (110545904), 110560394, 110560401, Fmo1 (110562603), 110562604, 110562605, 110565307, 110565308, 110566917.
* Mercaptopyruvate <=> L-Cysteine. L-Cysteine + 2-Oxoglutarate <=> Mercaptopyruvate + Glutamate (R00896, EC 2.6.1.1). Catalysed by aspartate aminotransferase, cytoplasmic: Got1l1, Got1; aspartate aminotransferase, mitochondrial: Got2.
* Phosphoenolpyruvate <=> Pyruvate. Nucleoside triphosphate + Pyruvate <=> NDP + Phosphoenolpyruvate (R02320, EC 2.7.1.40). Catalysed by pyruvate kinase: Pkm; pyruvate kinase isozymes R/L: Pklr.
* Oxaloacetate <=> L-Aspartate. L-Aspartate + H2O + Oxygen <=> Oxaloacetate + Ammonia + Hydrogen peroxide (R00357, EC 1.4.3.2). Catalysed by L-amino-acid oxidase: Il4i1, 110547447, 110547449, 110547463, 110552192.
* 2-Oxoglutarate <=> Succinyl-CoA. 2-Oxoglutarate + CoA + NAD+ <=> Succinyl-CoA + CO2 + NADH + H+ (R08549, EC 1.2.1.105). Catalysed by 2-oxoglutarate dehydrogenase E1 component: Ogdh, Ogdhl; dihydrolipoyl dehydrogenase: Dld; 2-oxoglutarate dehydrogenase E2 component (dihydrolipoamide succinyltransferase): Dlst.
* D-Glutamate <=> D-Glutamine. D-Glutamine + H2O <=> D-Glutamate + Ammonia (R01579, EC 3.5.1.2). Catalysed by glutaminase: Gls2, Gls.
* D-Glutamate <=> 5-Oxo-D-proline. D-Glutamate <=> 5-Oxo-D-proline + H2O (R01583, EC 4.2.1.48). Catalysed by D-glutamate cyclase: Dglucy (110558364).
* trans,trans-Farnesyl diphosphate <=> Squalene. 2 trans,trans-Farnesyl diphosphate + NADPH + H+ <=> Squalene + 2 Diphosphate + NADP+ (R06223, EC 2.5.1.21). Catalysed by farnesyl-diphosphate farnesyltransferase: Fdft1.
* Lanosterol <=> 4,4-Dimethyl-5alpha-cholesta-8,14,24-trien-3beta-ol. Lanosterol + 6 Reduced ferredoxin + 6 H+ + 3 Oxygen <=> 4,4-Dimethyl-5alpha-cholesta-8,14,24-trien-3beta-ol + Formate + 6 Oxidized ferredoxin + 4 H2O (R12323, EC 1.14.15.36). Catalysed by sterol 14alpha-demethylase: 110562984.
* Zymosterol <=> 5alpha-Cholesta-7,24-dien-3beta-ol (R04804, EC 5.3.3.5). Catalysed by cholestenol Delta-isomerase: Ebp.
* Desmosterol <=> Cholesterol. Cholesterol + NADP+ <=> Desmosterol + H+ + NADPH (R01457, EC 1.3.1.72). Catalysed by Delta24-sterol reductase: Dhcr24.
* 7-Dehydrodesmosterol <=> 7-Dehydrocholesterol. 7-Dehydrodesmosterol + NADPH + H+ <=> 7-Dehydrocholesterol + NADP+ (R07507, EC 1.3.1.72). Catalysed by Delta24-sterol reductase: Dhcr24.
* Lathosterol <=> 5alpha-Cholesta-7,24-dien-3beta-ol. Lathosterol + NADP+ <=> 5alpha-Cholesta-7,24-dien-3beta-ol + NADPH + H+ (R05703, EC 1.3.1.72). Catalysed by Delta24-sterol reductase: Dhcr24.
* 2-Methylpropanoyl-CoA <=> 2-Methylprop-2-enoyl-CoA. 2-Methylpropanoyl-CoA + Acceptor <=> 2-Methylprop-2-enoyl-CoA + Reduced acceptor (R02661, EC 1.3.8.1, 1.3.8.5, 1.3.8.7, 1.3.99.-). Catalysed by butyryl-CoA dehydrogenase: Acads; acyl-CoA dehydrogenase: Acadm; short-chain 2-methylacyl-CoA dehydrogenase: Acadsb; isobutyryl-CoA dehydrogenase: Acad8 (110564947).
* 2-Methylprop-2-enoyl-CoA <=> (S)-3-Hydroxyisobutyryl-CoA. 2-Methylprop-2-enoyl-CoA + H2O <=> (S)-3-Hydroxyisobutyryl-CoA (R04224, EC 4.2.1.17). Catalysed by enoyl-CoA hydratase: Echs1; enoyl-CoA hydratase / 3-hydroxyacyl-CoA dehydrogenase / 3,2-trans-enoyl-CoA isomerase: Ehhadh; enoyl-CoA hydratase / long-chain 3-hydroxyacyl-CoA dehydrogenase: Hadha.
* (S)-3-Hydroxyisobutyryl-CoA <=> (S)-3-Hydroxyisobutyrate. (S)-3-Hydroxyisobutyryl-CoA + H2O <=> CoA + (S)-3-Hydroxyisobutyrate (R05064, EC 3.1.2.4). Catalysed by 3-hydroxyisobutyryl-CoA hydrolase: Hibch.
* (S)-3-Hydroxyisobutyrate <=> (S)-Methylmalonate semialdehyde. (S)-3-Hydroxyisobutyrate + NAD+ <=> (S)-Methylmalonate semialdehyde + NADH + H+ (R05066, EC 1.1.1.31). Catalysed by 3-hydroxyisobutyrate dehydrogenase: Hibadh (110546157).
* (S)-Methylmalonate semialdehyde <=> Propanoyl-CoA. (S)-Methylmalonate semialdehyde + CoA + NAD+ <=> Propanoyl-CoA + CO2 + NADH + H+ (R00935, EC 1.2.1.27). Catalysed by malonate-semialdehyde dehydrogenase (acetylating) / methylmalonate-semialdehyde dehydrogenase: Aldh6a1.
* (S)-Methylmalonate semialdehyde <=> Methylmalonate. (S)-Methylmalonate semialdehyde + NAD+ + H2O <=> Methylmalonate + NADH + H+ (R03869, EC 1.2.1.3). Catalysed by aldehyde dehydrogenase (NAD+): Aldh3a2, Aldh2, Aldh16a1, Aldh1b1; aldehyde dehydrogenase family 9 member A1: Aldh9a1; aldehyde dehydrogenase family 7 member A1: Aldh7a1.
* (S)-Methylmalonate semialdehyde <=> Methylmalonate. Methylmalonate + Hydrogen peroxide <=> (S)-Methylmalonate semialdehyde + Oxygen + H2O (R03871, EC 1.2.3.1). Catalysed by aldehyde oxidase: 110559600, 110559602, 110559604, 110559605.
* (S)-Methylmalonate semialdehyde <=> L-3-Aminoisobutanoate. L-3-Aminoisobutanoate + 2-Oxoglutarate <=> (S)-Methylmalonate semialdehyde + L-Glutamate (R04188, EC 2.6.1.22). Catalysed by 4-aminobutyrate aminotransferase / (S)-3-amino-2-methylpropionate transaminase: Abat.
* 2-Methylpropanoyl-CoA <=> [Dihydrolipoyllysine-residue (2-methylpropanoyl)transferase] S-(2-methylpropanoyl)dihydrolipoyllysine. 2-Methylpropanoyl-CoA + Enzyme N6-(dihydrolipoyl)lysine <=> CoA + [Dihydrolipoyllysine-residue (2-methylpropanoyl)transferase] S-(2-methylpropanoyl)dihydrolipoyllysine (R02662, EC 2.3.1.168). Catalysed by 2-oxoisovalerate dehydrogenase E2 component (dihydrolipoyl transacylase): Dbt.
* (9Z,12Z,15Z)-Octadecatrienoic acid <=> Phosphatidylcholine. Phosphatidylcholine + H2O <=> 1-Acyl-sn-glycero-3-phosphocholine + (9Z,12Z,15Z)-Octadecatrienoic acid (R07859, EC 3.1.1.4). Catalysed by secretory phospholipase A2: Pla2g2c (110544978), Pla2g2f (110544979), Pla2g2d (110544980), Pla2g2e (110544984), Pla2g2a (110544988), Pla2g5 (110544989), Pla2g1b (110545600), Pla2g12a (110553222), 110556844, Pla2g3 (110557689), Pla2g12b (110566324); phospholipase B1, membrane-associated: Plb1 (110554523); cytosolic phospholipase A2: Pla2g4a (110553491), Pla2g4b (110554755), Pla2g4e (110554759), Pla2g4d (110554765), Pla2g4f (110554773); calcium-independent phospholipase A2: Pla2g6 (110566433); HRAS-like suppressor 3: 110551614.
* Phosphatidylcholine <=> Phosphatidate. Phosphatidylcholine + H2O <=> Phosphatidate + Choline (R01310, EC 3.1.4.4). Catalysed by phospholipase D1/2: Pld1 (110553679), Pld2 (110557322); phospholipase D3/4: Pld3 (110556733), Pld4 (110558962).
* Phosphatidylcholine <=> Phosphatidylserine. Phosphatidylcholine + L-Serine <=> Phosphatidylserine + Choline (R07377). Catalysed by phosphatidylserine synthase 1: Ptdss1 (110561770).
* (9Z,12Z,15Z)-Octadecatrienoic acid <=> Phosphatidylcholine. Phosphatidylcholine + H2O <=> 2-Acyl-sn-glycero-3-phosphocholine + (9Z,12Z,15Z)-Octadecatrienoic acid (R07860, EC 3.1.1.32). Catalysed by HRAS-like suppressor 3: 110551614.
* Phenylpyruvate <=> 2-Hydroxyphenylacetate. Phenylpyruvate + Oxygen <=> 2-Hydroxyphenylacetate + CO2 (R01372, EC 1.13.11.27). Catalysed by 4-hydroxyphenylpyruvate dioxygenase: Hpd.
* Phenylpyruvate <=> 2-Hydroxy-3-phenylpropenoate (R01378, EC 5.3.2.1). Catalysed by phenylpyruvate tautomerase: Mif (110558690).
* L-Phenylalanine <=> Phenylpyruvate. L-Phenylalanine + H2O + Oxygen <=> Phenylpyruvate + Ammonia + Hydrogen peroxide (R00689, EC 1.4.3.2). Catalysed by L-amino-acid oxidase: Il4i1, 110547447, 110547449, 110547463, 110552192.
* Phenylacetic acid <=> Phenylacetaldehyde. Phenylacetaldehyde + NAD+ + H2O <=> Phenylacetic acid + NADH + H+ (R02536, EC 1.2.1.5). Catalysed by aldehyde dehydrogenase (NAD(P)+): Aldh3a1, Aldh3b1, 110547153, 110547316.
* Phenylacetic acid <=> Phenylacetaldehyde. Phenylacetaldehyde + NADP+ + H2O <=> Phenylacetic acid + NADPH + H+ (R02537, EC 1.2.1.5). Catalysed by aldehyde dehydrogenase (NAD(P)+): Aldh3a1, Aldh3b1, 110547153, 110547316.
